Transport, Outer Membrane Porin in Buchnera aphidicola BCc
Subsystem of EMBL GEMs Buchnera aphidicola BCc, a genome-scale metabolic model of Buchnera aphidicola BCc. It holds 6 reactions.
The model file names no subsystems; reactions are grouped by the subsystem or pathway that their identifiers have in BiGG, VMH, KEGG or MetaCyc, so a group may be only a fragment of its pathway.

reaction | equation | compartment | EC | gene rule | PMID
Cobalt (Co+2) transport via diffusion (extracellular to periplasm) | Co2+ [extracellular space] <-> Co2+ [periplasm] | several | - | - | -
H2O transport via diffusion (extracellular to periplasm) | H2O [extracellular space] <-> H2O [periplasm] | several | - | none (spontaneous) | -
Hydrogen transport via diffusion (extracellular to periplasm) | H2 [extracellular space] <-> H2 [periplasm] | several | - | - | -
L-isoleucine transport via diffusion (extracellular to periplasm) | L-Isoleucine [extracellular space] <-> L-Isoleucine [periplasm] | several | - | - | -
Ammonia transport via diffusion (extracellular to periplasm) | Ammonium [extracellular space] <-> Ammonium [periplasm] | several | - | none (spontaneous) | -
Phosphate transport via diffusion (extracellular to periplasm) | Phosphate [extracellular space] <-> Phosphate [periplasm] | several | - | - | -